EMBL GEMs Corynebacterium tuscaniense DNF00037: Transport, Inner Membrane
Organism: Corynebacterium tuscaniense DNF00037
95 reactions and 36 genes.
The model file names no subsystems; reactions are grouped by the subsystem or pathway that their identifiers have in BiGG, VMH, KEGG or MetaCyc, so a group may be only a fragment of its pathway.

- 2-Acyl-sn-glycero-3-phosphoethanolamine (n-C12:0) [periplasm] → 2-Acyl-sn-glycero-3-phosphoethanolamine (n-C12:0) [cytosol]. 2-Acyl-sn-glycero-3-phosphoethanolamine (n-C12:0) transporter via facilitated diffusion (periplasm), no gene assigned.
- 2-Acyl-sn-glycero-3-phosphoethanolamine (n-C14:0) [periplasm] → 2-Acyl-sn-glycero-3-phosphoethanolamine (n-C14:0) [cytosol]. 2-Acyl-sn-glycero-3-phosphoethanolamine (n-C14:0) transporter via facilitated diffusion (periplasm), no gene assigned.
- 2-Acyl-sn-glycero-3-phosphoethanolamine (n-C14:1) [periplasm] → 2-Acyl-sn-glycero-3-phosphoethanolamine (n-C14:1) [cytosol]. 2-Acyl-sn-glycero-3-phosphoethanolamine (n-C14:1) transporter via facilitated diffusion (periplasm), no gene assigned.
- 2-Acyl-sn-glycero-3-phosphoethanolamine (n-C16:0) [periplasm] → 2-Acyl-sn-glycero-3-phosphoethanolamine (n-C16:0) [cytosol]. 2-Acyl-sn-glycero-3-phosphoethanolamine (n-C16:0) transporter via facilitated diffusion (periplasm), no gene assigned.
- 2-Acyl-sn-glycero-3-phosphoethanolamine (n-C16:1) [periplasm] → 2-Acyl-sn-glycero-3-phosphoethanolamine (n-C16:1) [cytosol]. 2-Acyl-sn-glycero-3-phosphoethanolamine (n-C16:1) transporter via facilitated diffusion (periplasm), no gene assigned.
- 2-Acyl-sn-glycero-3-phosphoethanolamine (n-C18:0) [periplasm] → 2-Acyl-sn-glycero-3-phosphoethanolamine (n-C18:0) [cytosol]. 2-Acyl-sn-glycero-3-phosphoethanolamine (n-C18:0) transporter via facilitated diffusion (periplasm), no gene assigned.
- 2-Acyl-sn-glycero-3-phosphoethanolamine (n-C18:1) [periplasm] → 2-Acyl-sn-glycero-3-phosphoethanolamine (n-C18:1) [cytosol]. 2-Acyl-sn-glycero-3-phosphoethanolamine (n-C18:1) transporter via facilitated diffusion (periplasm), no gene assigned.
- 2-Acyl-sn-glycero-3-phosphoglycerol (n-C12:0) [periplasm] → 2-Acyl-sn-glycero-3-phosphoglycerol (n-C12:0) [cytosol]. 2-Acyl-sn-glycero-3-phosphoglycerol (n-C12:0) transporter via facilitated diffusion (periplasm), no gene assigned.
- 2-Acyl-sn-glycero-3-phosphoglycerol (n-C14:0) [periplasm] → 2-Acyl-sn-glycero-3-phosphoglycerol (n-C14:0) [cytosol]. 2-Acyl-sn-glycero-3-phosphoglycerol (n-C14:0) transporter via facilitated diffusion (periplasm), no gene assigned.
- 2-Acyl-sn-glycero-3-phosphoglycerol (n-C14:1) [periplasm] → 2-Acyl-sn-glycero-3-phosphoglycerol (n-C14:1) [cytosol]. 2-Acyl-sn-glycero-3-phosphoglycerol (n-C14:1) transporter via facilitated diffusion (periplasm), no gene assigned.
- 2-Acyl-sn-glycero-3-phosphoglycerol (n-C16:0) [periplasm] → 2-Acyl-sn-glycero-3-phosphoglycerol (n-C16:0) [cytosol]. 2-Acyl-sn-glycero-3-phosphoglycerol (n-C16:0) transporter via facilitated diffusion (periplasm), no gene assigned.
- 2-Acyl-sn-glycero-3-phosphoglycerol (n-C16:1) [periplasm] → 2-Acyl-sn-glycero-3-phosphoglycerol (n-C16:1) [cytosol]. 2-Acyl-sn-glycero-3-phosphoglycerol (n-C16:1) transporter via facilitated diffusion (periplasm), no gene assigned.
- 2-Acyl-sn-glycero-3-phosphoglycerol (n-C18:0) [periplasm] → 2-Acyl-sn-glycero-3-phosphoglycerol (n-C18:0) [cytosol]. 2-Acyl-sn-glycero-3-phosphoglycerol (n-C18:0) transporter via facilitated diffusion (periplasm), no gene assigned.
- 2-Acyl-sn-glycero-3-phosphoglycerol (n-C18:1) [periplasm] → 2-Acyl-sn-glycero-3-phosphoglycerol (n-C18:1) [cytosol]. 2-Acyl-sn-glycero-3-phosphoglycerol (n-C18:1) transporter via facilitated diffusion (periplasm), no gene assigned.
- H+ [periplasm] + 3-Methylbutanoic acid [periplasm] → H+ [cytosol] + 3-Methylbutanoic acid [cytosol]. H+/Isovalerate symport (periplasm), encoded by WP_052093111.1.
- Sodium [periplasm] + 3-Methylbutanoic acid [periplasm] → Sodium [cytosol] + 3-Methylbutanoic acid [cytosol]. Na+/Isovalerate symport (periplasm), encoded by WP_052093111.1.
- 5-Dehydro-D-gluconate [periplasm] + H+ [periplasm] ⇌ 5-Dehydro-D-gluconate [cytosol] + H+ [cytosol]. 5-Dehydro-D-gluconate transport via proton symport, reversible (periplasm), encoded by WP_034665175.1.
- 4-Aminobutanoate [periplasm] + H+ [periplasm] → 4-Aminobutanoate [cytosol] + H+ [cytosol]. 4-aminobutyrate transport in via proton symport (periplasm), encoded by WP_034662513.1.
- Acetate [periplasm] + H+ [periplasm] ⇌ Acetate [cytosol] + H+ [cytosol]. Acetate reversible transport via proton symport (periplasm), encoded by WP_052093111.1.
- Acetate [periplasm] + Sodium [periplasm] ⇌ Acetate [cytosol] + Sodium [cytosol]. Na+/Acetate symport (periplasm), encoded by WP_052093111.1.
- ATP [cytosol] + H2O [cytosol] + L-Arginine [periplasm] → ADP [cytosol] + L-Arginine [cytosol] + H+ [cytosol] + Phosphate [cytosol]. L-arginine transport via ABC system (periplasm) (EC 3.6.3.21), encoded by WP_034664803.1 and WP_034664805.1.
- Ornithine [cytosol] + L-Arginine [periplasm] ⇌ L-Arginine [cytosol] + Ornithine [periplasm]. Arginine/ornithine antiporter (periplasm), encoded by WP_034663682.1.
- L-Aspartate [periplasm] + 3 H+ [periplasm] → L-Aspartate [cytosol] + 3 H+ [cytosol]. L-asparate transport via proton symport (3 H) (periplasm), encoded by WP_034663315.1.
- Butyrate (n-C4:0) [periplasm] + H+ [periplasm] ⇌ Butyrate (n-C4:0) [cytosol] + H+ [cytosol]. Butyrate transport via proton symport, reversible (periplasm), encoded by WP_052093111.1.
- Butyrate (n-C4:0) [periplasm] + Sodium [periplasm] → Butyrate (n-C4:0) [cytosol] + Sodium [cytosol]. Butyrate transport via sodium symport (periplasm), encoded by WP_052093111.1.
- Choline [periplasm] + H+ [periplasm] → Choline [cytosol] + H+ [cytosol]. Choline transport via proton symport (periplasm), encoded by WP_084576725.1.
- D-Alanine [periplasm] + H+ [periplasm] → D-Alanine [cytosol] + H+ [cytosol]. D-alanine transport in via proton symport (periplasm), no gene assigned.
- GTP [cytosol] + H2O [cytosol] + Fe3+ [periplasm] → Fe3+ [cytosol] + GDP [cytosol] + H+ [cytosol] + Phosphate [cytosol]. Iron (III) transport via ABC system (GTP) (periplasm), encoded by WP_084576762.1.
- Fumarate [periplasm] + 3 H+ [periplasm] → Fumarate [cytosol] + 3 H+ [cytosol]. Fumarate transport via proton symport (3 H) (periplasm), encoded by WP_034663315.1.
- Succinate [cytosol] + Fumarate [periplasm] ⇌ Fumarate [cytosol] + Succinate [periplasm]. Succinate:fumarate antiporter (periplasm), encoded by WP_034663315.1.
- 3 H+ [periplasm] + Succinate [periplasm] → 3 H+ [cytosol] + Succinate [cytosol]. Succintate transport via proton symport (3 H) (periplasm), encoded by WP_034663315.1.
- ATP [cytosol] + H2O [cytosol] + Sn-Glycero-3-phosphoethanolamine [periplasm] → ADP [cytosol] + Sn-Glycero-3-phosphoethanolamine [cytosol] + H+ [cytosol] + Phosphate [cytosol]. Sn-glycerol-3-phosphoethanolamine transport via ABC system (periplasm), no gene assigned.
- D-Gluconate [periplasm] + H+ [periplasm] ⇌ D-Gluconate [cytosol] + H+ [cytosol]. D-gluconate transport via proton symport, reversible (periplasm), encoded by WP_034665175.1.
- L-Glutamate [periplasm] + H+ [periplasm] ⇌ L-Glutamate [cytosol] + H+ [cytosol]. L-glutamate transport via proton symport, reversible (periplasm), no gene assigned.
- L-Glutamate [periplasm] + Sodium [periplasm] → L-Glutamate [cytosol] + Sodium [cytosol]. Na+/glutamate symport (periplasm), encoded by WP_034662780.1.
- Phosphate [cytosol] + Glycerol 3-phosphate [periplasm] → Glycerol 3-phosphate [cytosol] + Phosphate [periplasm]. Glycerol-3-phosphate : phosphate antiporter (periplasm), no gene assigned.
- Glycolate [periplasm] + H+ [periplasm] ⇌ Glycolate [cytosol] + H+ [cytosol]. Glycolate transport via proton symport, reversible (periplasm), no gene assigned.
- Glycolate [periplasm] + Sodium [periplasm] → Glycolate [cytosol] + Sodium [cytosol]. Glycolate transport via sodium symport (periplasm), encoded by WP_052093111.1.
- Glycerol [cytosol] ⇌ Glycerol [periplasm]. Glycerol transport via channel (periplasm), spontaneous (no gene).
- ATP [cytosol] + H2O [cytosol] + Reduced glutathione [periplasm] → ADP [cytosol] + Reduced glutathione [cytosol] + H+ [cytosol] + Phosphate [cytosol]. Reduced glutathione via ABC system (periplasm), encoded by (WP_034662998.1 and WP_034663039.1 and WP_034664313.1 and WP_034664388.1) or (WP_034662998.1 and WP_034664313.1 and WP_034664314.1 and WP_034664388.1) or (WP_034663039.1 and WP_034664313.1 and WP_034664388.1 and WP_052092861.1).
- H2O [periplasm] ⇌ H2O [cytosol]. H2O transport via diffusion (periplasm), spontaneous (no gene).
- 3-hydroxycinnamic acid [periplasm] + H+ [periplasm] ⇌ 3-hydroxycinnamic acid [cytosol] + H+ [cytosol]. 3-hydroxycinnamic acid transport via proton symport, reversible (periplasm), encoded by WP_034663821.1.
- H+ [periplasm] + Hexanoate (n-C6:0) [periplasm] ⇌ H+ [cytosol] + Hexanoate (n-C6:0) [cytosol]. Hexanoate transport via proton symport, reversible (periplasm), no gene assigned.
- ATP [cytosol] + H2O [cytosol] + L-Histidine [periplasm] → ADP [cytosol] + H+ [cytosol] + L-Histidine [cytosol] + Phosphate [cytosol]. L-histidine transport via ABC system (periplasm) (EC 3.6.3.21), encoded by WP_034664803.1 and WP_034664805.1.
- H+ [periplasm] + L-Histidine [periplasm] ⇌ H+ [cytosol] + L-Histidine [cytosol]. L-histidine reversible transport via proton symport (periplasm), encoded by WP_084576642.1.
- 3-(3-hydroxy-phenyl)propionate [periplasm] + H+ [periplasm] ⇌ 3-(3-hydroxy-phenyl)propionate [cytosol] + H+ [cytosol]. 3-(3-hydroxyphenyl)propionate transport via proton symport, reversible (periplasm), encoded by WP_034663821.1.
- H+ [periplasm] + L-Idonate [periplasm] ⇌ H+ [cytosol] + L-Idonate [cytosol]. L-idonate transport via proton symport, reversible (periplasm) (EC 3.6.3), encoded by WP_034665175.1.
- H+ [periplasm] + L-Isoleucine [periplasm] ⇌ H+ [cytosol] + L-Isoleucine [cytosol]. L-isoleucine reversible transport via proton symport (periplasm), encoded by WP_084576760.1.
- Myo-Inositol [periplasm] + Sodium [periplasm] → Myo-Inositol [cytosol] + Sodium [cytosol]. Na+/myo-inositol symporter (periplasm), encoded by WP_034665576.1.
- H+ [periplasm] + L-Leucine [periplasm] ⇌ H+ [cytosol] + L-Leucine [cytosol]. L-leucine reversible transport via proton symport (periplasm), encoded by WP_084576760.1.
- ATP [cytosol] + H2O [cytosol] + L-Lysine [periplasm] → ADP [cytosol] + H+ [cytosol] + L-Lysine [cytosol] + Phosphate [cytosol]. L-lysine transport via ABC system (periplasm) (EC 3.6.3.21), encoded by WP_034664803.1 and WP_034664805.1.
- 3 H+ [periplasm] + L-Malate [periplasm] → 3 H+ [cytosol] + L-Malate [cytosol]. Malate transport via proton symport (3 H) (periplasm), encoded by WP_034663315.1.
- H+ [periplasm] + Mn2+ [periplasm] → H+ [cytosol] + Mn2+ [cytosol]. Manganese (Mn+2) transport in via proton symport (periplasm), encoded by WP_034665330.1 and WP_034665332.1 and WP_084576708.1.
- Sodium [periplasm] + Phenylacetic acid [periplasm] ⇌ Sodium [cytosol] + Phenylacetic acid [cytosol]. Phenylacetic acid transport via sodium symport MSF, encoded by WP_052093111.1.
- ATP [cytosol] + H2O [cytosol] + Phosphatidylethanolamine (didodecanoyl, n-C12:0) [cytosol] → ADP [cytosol] + H+ [cytosol] + Phosphate [cytosol] + Phosphatidylethanolamine (didodecanoyl, n-C12:0) [periplasm]. Phosphatidylethanolamine transport via ABC system (n-C12:0, periplasm), encoded by WP_034662737.1 or WP_034665664.1.
- ATP [cytosol] + H2O [cytosol] + Phosphatidylethanolamine (ditetradecanoyl, n-C14:0) [cytosol] → ADP [cytosol] + H+ [cytosol] + Phosphate [cytosol] + Phosphatidylethanolamine (ditetradecanoyl, n-C14:0) [periplasm]. Phosphatidylethanolamine transport via ABC system (n-C14:0, periplasm), encoded by WP_034662737.1.
- ATP [cytosol] + H2O [cytosol] + Phosphatidylethanolamine (ditetradec-7-enoyl, n-C14:1) [cytosol] → ADP [cytosol] + H+ [cytosol] + Phosphate [cytosol] + Phosphatidylethanolamine (ditetradec-7-enoyl, n-C14:1) [periplasm]. Phosphatidylethanolamine transport via ABC system (n-C14:1, periplasm), encoded by WP_034662737.1.
- ATP [cytosol] + H2O [cytosol] + Phosphatidylethanolamine (dihexadecanoyl, n-C16:0) [cytosol] → ADP [cytosol] + H+ [cytosol] + Phosphate [cytosol] + Phosphatidylethanolamine (dihexadecanoyl, n-C16:0) [periplasm]. Phosphatidylethanolamine transport via ABC system (n-C16:0, periplasm), encoded by WP_034662737.1 or WP_034665664.1.
- ATP [cytosol] + H2O [cytosol] + Phosphatidylethanolamine (dihexadec-9enoyl, n-C16:1) [cytosol] → ADP [cytosol] + H+ [cytosol] + Phosphate [cytosol] + Phosphatidylethanolamine (dihexadec-9enoyl, n-C16:1) [periplasm]. Phosphatidylethanolamine transport via ABC system (n-C16:1, periplasm), encoded by WP_034662737.1 or WP_034665664.1.
- ATP [cytosol] + H2O [cytosol] + Phosphatidylethanolamine (dioctadecanoyl, n-C18:0) [cytosol] → ADP [cytosol] + H+ [cytosol] + Phosphate [cytosol] + Phosphatidylethanolamine (dioctadecanoyl, n-C18:0) [periplasm]. Phosphatidylethanolamine transport via ABC system (n-C18:0, periplasm), encoded by WP_034662737.1 or WP_034665664.1.
- ATP [cytosol] + H2O [cytosol] + Phosphatidylethanolamine (dioctadec-11-enoyl, n-C18:1) [cytosol] → ADP [cytosol] + H+ [cytosol] + Phosphate [cytosol] + Phosphatidylethanolamine (dioctadec-11-enoyl, n-C18:1) [periplasm]. Phosphatidylethanolamine transport via ABC system (n-C18:1, periplasm), encoded by WP_034662737.1 or WP_034665664.1.
- ATP [cytosol] + H2O [cytosol] + Phosphatidylglycerol (didodecanoyl, n-C12:0) [cytosol] → ADP [cytosol] + H+ [cytosol] + Phosphate [cytosol] + Phosphatidylglycerol (didodecanoyl, n-C12:0) [periplasm]. Phosphatidylglycerol transport via ABC system (n-C12:0, periplasm), encoded by WP_034662737.1.
- ATP [cytosol] + H2O [cytosol] + Phosphatidylglycerol (ditetradecanoyl, n-C14:0) [cytosol] → ADP [cytosol] + H+ [cytosol] + Phosphate [cytosol] + Phosphatidylglycerol (ditetradecanoyl, n-C14:0) [periplasm]. Phosphatidylglycerol transport via ABC system (n-C14:0, periplasm), encoded by WP_034662737.1.
- ATP [cytosol] + H2O [cytosol] + Phosphatidylglycerol (ditetradec-7-enoyl, n-C14:1) [cytosol] → ADP [cytosol] + H+ [cytosol] + Phosphate [cytosol] + Phosphatidylglycerol (ditetradec-7-enoyl, n-C14:1) [periplasm]. Phosphatidylglycerol transport via ABC system (n-C14:1, periplasm), encoded by WP_034662737.1.
- ATP [cytosol] + H2O [cytosol] + Phosphatidylglycerol (dihexadecanoyl, n-C16:0) [cytosol] → ADP [cytosol] + H+ [cytosol] + Phosphate [cytosol] + Phosphatidylglycerol (dihexadecanoyl, n-C16:0) [periplasm]. Phosphatidylglycerol transport via ABC system (n-C16:0, periplasm), encoded by WP_034662737.1.
- ATP [cytosol] + H2O [cytosol] + Phosphatidylglycerol (dihexadec-9-enoyl, n-C16:1) [cytosol] → ADP [cytosol] + H+ [cytosol] + Phosphate [cytosol] + Phosphatidylglycerol (dihexadec-9-enoyl, n-C16:1) [periplasm]. Phosphatidylglycerol transport via ABC system (n-C16:1, periplasm), encoded by WP_034662737.1.
- ATP [cytosol] + H2O [cytosol] + Phosphatidylglycerol (dioctadecanoyl, n-C18:0) [cytosol] → ADP [cytosol] + H+ [cytosol] + Phosphate [cytosol] + Phosphatidylglycerol (dioctadecanoyl, n-C18:0) [periplasm]. Phosphatidylglycerol transport via ABC system (n-C18:0, periplasm), encoded by WP_034662737.1.
- ATP [cytosol] + H2O [cytosol] + Phosphatidylglycerol (dioctadec-11-enoyl, n-C18:1) [cytosol] → ADP [cytosol] + H+ [cytosol] + Phosphate [cytosol] + Phosphatidylglycerol (dioctadec-11-enoyl, n-C18:1) [periplasm]. Phosphatidylglycerol transport via ABC system (n-C18:1, periplasm), encoded by WP_034662737.1.
- ATP [cytosol] + H2O [cytosol] + Phosphatidylglycerophosphate (dihexadecanoyl, n-C16:0) [cytosol] → ADP [cytosol] + H+ [cytosol] + Phosphate [cytosol] + Phosphatidylglycerophosphate (dihexadecanoyl, n-C16:0) [periplasm]. Phosphatidylglycerophosphate transport via ABC system (n-C16:0, periplasm), encoded by WP_034662737.1 or WP_034665664.1.
- ATP [cytosol] + H2O [cytosol] + Protoheme [cytosol] → ADP [cytosol] + H+ [cytosol] + Phosphate [cytosol] + Protoheme [periplasm]. Protoheme transport via ABC system (periplasm) (EC 3.6.3.41), no gene assigned.
- H+ [periplasm] + L-Phenylalanine [periplasm] ⇌ H+ [cytosol] + L-Phenylalanine [cytosol]. L-phenylalanine reversible transport via proton symport (periplasm), encoded by WP_084576642.1.
- H+ [periplasm] + Propionate (n-C3:0) [periplasm] → H+ [cytosol] + Propionate (n-C3:0) [cytosol]. H+/Propionate symporter (periplasm), encoded by WP_052093111.1.
- Sodium [periplasm] + Propionate (n-C3:0) [periplasm] → Sodium [cytosol] + Propionate (n-C3:0) [cytosol]. Na+/Propionate symporter (periplasm), encoded by WP_034662449.1 or WP_052093111.1.
- H+ [periplasm] + L-Proline [periplasm] ⇌ H+ [cytosol] + L-Proline [cytosol]. L-proline reversible transport via proton symport (periplasm), encoded by WP_052093010.1.
- Sodium [periplasm] + L-Proline [periplasm] → Sodium [cytosol] + L-Proline [cytosol]. Na+/Proline-L symporter (periplasm), encoded by WP_034662449.1.
- ATP [cytosol] + H2O [cytosol] + Putrescine [periplasm] → ADP [cytosol] + H+ [cytosol] + Phosphate [cytosol] + Putrescine [cytosol]. Putrescine transport via ABC system (periplasm) (EC 3.6.3.31), encoded by WP_034664119.1.
- H+ [periplasm] + Putrescine [periplasm] → H+ [cytosol] + Putrescine [cytosol]. Putrescine transport in via proton symport, encoded by WP_052092926.1.
- H+ [periplasm] + Pyruvate [periplasm] ⇌ H+ [cytosol] + Pyruvate [cytosol]. Pyruvate reversible transport via proton symport (periplasm), encoded by WP_052093111.1.
- Sodium [periplasm] + Pyruvate [periplasm] → Sodium [cytosol] + Pyruvate [cytosol]. Pyruvate transport via sodium symport, encoded by WP_052093111.1.
- Sodium [periplasm] + L-Serine [periplasm] → Sodium [cytosol] + L-Serine [cytosol]. L-serine via sodium symport (periplasm), encoded by WP_034663873.1.
- H+ [periplasm] + L-Tryptophan [periplasm] ⇌ H+ [cytosol] + L-Tryptophan [cytosol]. L-tryptophan reversible transport via proton symport (periplasm), encoded by WP_084576642.1.
- H+ [periplasm] + L-Tyrosine [periplasm] ⇌ H+ [cytosol] + L-Tyrosine [cytosol]. L-tyrosine reversible transport via proton symport (periplasm), encoded by WP_034664589.1 or WP_084576642.1.
- H+ [periplasm] + Uracil [periplasm] → H+ [cytosol] + Uracil [cytosol]. Uracil transport in via proton symport (periplasm), encoded by WP_052092431.1.
- H+ [periplasm] + Uridine [periplasm] ⇌ H+ [cytosol] + Uridine [cytosol]. Uridine transport in via proton symport (periplasm), no gene assigned.
- H+ [periplasm] + L-Valine [periplasm] ⇌ H+ [cytosol] + L-Valine [cytosol]. L-valine reversible transport via proton symport (periplasm), encoded by WP_084576760.1.
- L-Arabinose [periplasm] + H+ [periplasm] ⇌ L-Arabinose [cytosol] + H+ [cytosol]. L-arabinose transport via proton symport (periplasm), no gene assigned.
- L-Arabinose [cytosol] + H+ [periplasm] → H+ [cytosol] + L-Arabinose [periplasm]. L-arabinose transport via proton antiport (periplasm), encoded by WP_052092794.1.
- GTP [cytosol] + H2O [cytosol] + Fe2+ [periplasm] → Fe2+ [cytosol] + GDP [cytosol] + H+ [cytosol] + Phosphate [cytosol]. Iron (II) transport via ABC system (GTP) (periplasm), encoded by WP_084576762.1.
- Fe2+ [cytosol] + H+ [periplasm] + Potassium [periplasm] → H+ [cytosol] + Potassium [cytosol] + Fe2+ [periplasm]. Iron(II) transport out via antiport (periplasm), no gene assigned.
- Lactose [cytosol] + H+ [periplasm] → H+ [cytosol] + Lactose [periplasm]. Lactose transport via proton aniport (periplasm), encoded by WP_052092794.1.
- H+ [periplasm] + Lactose [periplasm] ⇌ H+ [cytosol] + Lactose [cytosol]. Lactose transport via proton symport (periplasm), no gene assigned.
- H+ [periplasm] + Melibiose [periplasm] → H+ [cytosol] + Melibiose [cytosol]. Melibiose transport in via symport (periplasm), no gene assigned.
- Melibiose [cytosol] + H+ [periplasm] → H+ [cytosol] + Melibiose [periplasm]. Melibiose transport in via antiport (periplasm), encoded by WP_052092794.1.
- L-Threonine [cytosol] + H+ [periplasm] → H+ [cytosol] + L-Threonine [periplasm]. L-threonine efflux transport via proton antiport (periplasm), encoded by WP_034664323.1 or WP_034665338.1 or WP_052093023.1.
- Sodium [periplasm] + L-Threonine [periplasm] → Sodium [cytosol] + L-Threonine [cytosol]. L-threonine  via sodium symport (periplasm), encoded by WP_034663873.1.

Genes: WP_052093111.1, WP_034665175.1, WP_034662513.1, WP_052092794.1, WP_034664803.1, WP_034664805.1, WP_034663682.1, WP_034663315.1, WP_084576725.1, WP_084576762.1, WP_034662780.1, WP_034662998.1, WP_034663039.1, WP_034664313.1, WP_034664388.1, WP_034664314.1, WP_052092861.1, WP_034663821.1, WP_084576642.1, WP_084576760.1, WP_034665576.1, WP_034665330.1, WP_034665332.1, WP_084576708.1, WP_034662737.1, WP_034665664.1, WP_034662449.1, WP_052093010.1, WP_034664119.1, WP_052092926.1, WP_034663873.1, WP_034664323.1, WP_034665338.1, WP_052093023.1, WP_034664589.1, WP_052092431.1